Pathway: Homologous recombination - Actinoplanes sp. SE50/110
KEGG pathway ase03440
Organism: Actinoplanes sp. SE50/110 (Prokaryotes > Bacteria > Actinomycetota > Actinoplanes)
Derived from the reference map by orthology, which does not show that the pathway is active here.
Class: Genetic Information Processing > Replication and repair

Homologous recombination (HR) is essential for the accurate repair of DNA double-strand breaks (DSBs), potentially lethal lesions. HR takes place in the late S-G2 phase of the cell cycle and involves the generation of a single-stranded region of DNA, followed by strand invasion, formation of a Holliday junction, DNA synthesis using the intact strand as a template, branch migration and resolution. It is investigated that RecA/Rad51 family proteins play a central role. The breast cancer susceptibility protein Brca2 and the RecQ helicase BLM (Bloom syndrome mutated) are tumor suppressors that maintain genome integrity, at least in part, through HR.

Genes
  ssb (ACPL_1290): Single-stranded DNA-binding protein [K03111]
  ssb (ACPL_5803): Single-stranded DNA-binding protein [K03111]
  ssb (ACPL_8344): Single-stranded DNA-binding protein [K03111]
  recF (ACPL_119): DNA replication and repair protein recF [K03629]
  recO (ACPL_1420): DNA repair protein recO [K03584]
  recR (ACPL_8132): Recombination protein recR [K06187]
  recA (ACPL_7172): recombinase [K03553]
  polA (ACPL_1827): DNA polymerase I [K02335; EC 2.7.7.7]
  ruvA (ACPL_6534): Holliday junction ATP-dependent DNA helicase ruvA [K03550]
  ruvB (ACPL_6533): Holliday junction DNA helicase RuvB [K03551; EC 5.6.2.4]
  ruvC (ACPL_6535): Holliday junction resolvase [K01159; EC 3.1.21.10]
  recG (ACPL_7327): ATP-dependent DNA helicase RecG [K03655; EC 5.6.2.4]
  recD (ACPL_5485): exodeoxyribonuclease V alpha subunit [K03581; EC 3.1.11.5]
  dnaE (ACPL_1776): DNA polymerase III subunit alpha [K02337; EC 2.7.7.7]
  dnaN (ACPL_117): DNA polymerase III subunit beta [K02338; EC 2.7.7.7]
  dnaZ (ACPL_8134): DNA polymerase III subunit gamma/tau [K02343; EC 2.7.7.7]
  ACPL_1392: DNA polymerase III subunit delta [K02340; EC 2.7.7.7]
  holB (ACPL_496): DNA polymerase III subunit delta' [K02341; EC 2.7.7.7]
  ACPL_1659: DNA polymerase III subunit epsilon [K02342; EC 2.7.7.7]
  dnaQ (ACPL_6692): DNA polymerase III subunit epsilon [K02342; EC 2.7.7.7]
  priA (ACPL_6465): primosomal protein N' (replication factor Y) (superfamily II helicase) [K04066; EC 5.6.2.4]
